One subsystem of MAG1 (Sahak212/metabolic_models), a genome-scale metabolic model of an organism or community that the file does not name: 4 reactions and 1 gene.

1. Ethanol:NADP+ oxidoreductase, EC 1.1.1.2
   NADP + Ethanol <-> H+ + NADPH + Acetaldehyde  (cytosol)
   Genes: gnl_Prokka_MAG1_2_1454243_1453176

2. Glycerol:NADP+ oxidoreductase, EC 1.1.1.2
   NADP + Glycerol <-> H+ + NADPH + D-Glyceraldehyde  (cytosol)
   Genes: gnl_Prokka_MAG1_2_1454243_1453176

3. indole-3-ethanol:NADP+ oxidoreductase, EC 1.1.1.2
   NADP + Tryptophol <-> H+ + NADPH + Indoleacetaldehyde  (cytosol)
   Genes: gnl_Prokka_MAG1_2_1454243_1453176

4. 6-Hydroxyhexanoate:NADP+ oxidoreductase, EC 1.1.1.2
   NADP + 6-Hydroxyhexanoate <-> H+ + NADPH + 6-Oxohexanoate  (cytosol)
   Genes: gnl_Prokka_MAG1_2_1454243_1453176

Subsystem: erythritol biosynthesis I